PST_pao1_temp_biomass_v4 (gregmedlock/psy_recon): Glycine, serine and threonine metabolism
Organism: an organism or community that the file does not name
13 reactions and 19 genes.
The model file names no subsystems; reactions are grouped by the subsystem or pathway that their identifiers have in BiGG, VMH, KEGG or MetaCyc, so a group may be only a fragment of its pathway.

reaction | equation | compartment | EC | gene rule | PMID
rxn00337_c0: ATP:L-aspartate 4-phosphotransferase | ATP + L-Aspartate <-> ADP + 4-Phospho-L-aspartate | cytosol | 2.7.2.4 | PSPTO_1843 | -
rxn00420_c0: O-phospho-L-serine phosphohydrolase | H2O + phosphoserine -> Phosphate + L-Serine | cytosol | 3.1.3.3 | PSPTO_2281 | -
rxn00165_c0: L-serine ammonia-lyase | L-Serine -> NH3 + Pyruvate | cytosol | 4.2.1.13, 4.3.1.17, 4.3.1.19 | PSPTO_1886 and PSPTO_1886 | -
rxn00692_c0: 5,10-Methylenetetrahydrofolate:glycine hydroxymethyltransferase | H2O + Glycine + 5-10-Methylenetetrahydrofolate <-> L-Serine + Tetrahydrofolate | cytosol | 2.1.2.1 | PSPTO_4632 or PSPTO_0461 | -
rxn01964_c0: L-serine hydro-lyase [adding 1-C-(indol-3-yl)glycerol 3-phosphate; L-tryptophan and glyceraldehyde-3-phosphate-forming] | L-Serine + Indoleglycerol phosphate -> H2O + L-Tryptophan + Glyceraldehyde3-phosphate | cytosol | 4.2.1.20 | PSPTO_0159 and PSPTO_0158 | -
rxn00433_c0: Sarcosine:oxygen oxidoreductase (demethylating) | H2O + O2 + Sarcosine -> H2O2 + Glycine + Formaldehyde | cytosol | 1.5.3.1 | PSPTO_0458 and PSPTO_0460 and PSPTO_0459 and PSPTO_0457 | -
rxn00269_c0: glycine:oxygen oxidoreductase (deaminating) | H2O + O2 + Glycine -> NH3 + H2O2 + Glyoxalate | cytosol | 1.4.3.19, 1.4.3.2, 1.4.3.3 | PSPTO_0817 | -
rxn00404_c0: L-Arginine:glycine amidinotransferase | Glycine + L-Arginine <-> Ornithine + Glycocyamine | cytosol | 2.1.4.1 | PSPTO_0873 | -
rxn01102_c0: ATP:(R)-glycerate 3-phosphotransferase | ATP + Glycerate <-> ADP + H+ + 3-Phosphoglycerate | cytosol | 2.7.1.31 | PSPTO_3280 | -
rxn01302_c0: L-Homoserine:NADP+ oxidoreductase | NADP + L-Homoserine <-> NADPH + H+ + L-Aspartate4-semialdehyde | cytosol | 1.1.1.3 | PSPTO_1480 | -
rxn01867_c0: p-cumic alcohol:NAD+ oxidoreductase | H2O + NAD + Betaine aldehyde -> NADH + 2 H+ + BET | cytosol | 1.2.1.8 | PSPTO_1558 or PSPTO_0092 | -
rxn02914_c0: 3-Phosphoserine:2-oxoglutarate aminotransferase | 2-Oxoglutarate + phosphoserine <-> L-Glutamate + 3-Phosphonooxypyruvate | cytosol | 2.6.1.52 | PSPTO_1746 | -
rxn06493_c0: dihydrolipoylprotein:NAD+ oxidoreductase | NAD + Dihydrolipolprotein <-> NADH + H+ + Lipoylprotein | cytosol | 1.8.1.4 | PSPTO_2201 | -

Genes: PSPTO_1886, PSPTO_0817, PSPTO_1843, PSPTO_0873, PSPTO_2281, PSPTO_0458, PSPTO_0460, PSPTO_0459, PSPTO_0457, PSPTO_4632, PSPTO_0461, PSPTO_3280, PSPTO_1480, PSPTO_1558, PSPTO_0092, PSPTO_0159, PSPTO_0158, PSPTO_1746, PSPTO_2201